A KEGG organism pathway
Organism: Mycobacterium tuberculosis UT205 (Prokaryotes > Bacteria > Actinomycetota > Mycobacterium)
Derived from the reference map by orthology, which does not show that the pathway is active here.

[Interactions and regulation (reference wiring, genes placed by orthology)]
  iscS activates sseB/sseA.
  moaD1 group (moaD1, moaD2, moaX, UDA_1335 [moaD]) binds moeB1/moeB2.
  moaD1 group activates moaE2/moaE1/moaX.
  iscS activates moeB1/moeB2.

[Genes]
  iscS (UDA_3025c): iscS [K04487; EC 2.8.1.7]
  sseB (UDA_2291): sseB [K01011; EC 2.8.1.1, 2.8.1.2]
  sseA (UDA_3283): sseA [K01011; EC 2.8.1.1, 2.8.1.2]
  mnmA (UDA_3024c): mnmA [K00566; EC 2.8.1.13]
  moaE2 (UDA_0866): moaE2 [K03635; EC 2.8.1.12]
  moaE1 (UDA_3119): moaE1 [K03635; EC 2.8.1.12]
  moaA2 (UDA_0869c): moaA2 [K03639; EC 4.1.99.22]
  moaA1 (UDA_3109): moaA1 [K03639; EC 4.1.99.22]
  moaD1 (UDA_3112): moaD1 [K03636]
  UDA_1335: unnamed protein product [K03636]
  moaD2 (UDA_0868c): moaD2 [K03636]
  moaX (UDA_3323c): moaX [K21142; EC 2.8.1.12]
  moeB1 (UDA_3206c): moeB1 [K21147; EC 2.7.7.80, 2.7.7.-, 2.8.1.11, 2.8.1.-]
  moeB2 (UDA_3116): moeB2 [K21147; EC 2.7.7.80, 2.7.7.-, 2.8.1.11, 2.8.1.-]
  moaC2 (UDA_0864): moaC2 [K03637; EC 4.6.1.17]
  moaC3 (UDA_3324c): moaC3 [K03637; EC 4.6.1.17]
  moaC1 (UDA_3111): moaC1 [K03637; EC 4.6.1.17]
  thiS (UDA_0416): thiS [K03154]
  cysM (UDA_1336): cysM [K21148; EC 2.5.1.113]
  UDA_1334: unnamed protein product [K21140; EC 3.13.1.6]

The pathway described above: Sulfur relay system - Mycobacterium tuberculosis UT205
KEGG pathway mtd04122
Class: Genetic Information Processing > Folding, sorting and degradation
